One subsystem of 203.100 (emmamglass/ProbioticsAndWomensHealth), a genome-scale metabolic model of Campylobacter rectus: 8 reactions and 11 genes.
The model file names no subsystems; reactions are grouped by the subsystem or pathway that their identifiers have in BiGG, VMH, KEGG or MetaCyc, so a group may be only a fragment of its pathway.
The model names genes by KEGG entries, such as crx:CRECT_1046. These are probably homologs, not this organism's own genes.

1. 2-(2-carboxy-4-methylthiazol-5-yl)ethyl phosphate isomerase, EC 5.3.99.10
   (2R,5Z)-4-methyl-5-[2-(phosphonatooxy)ethylidene]-2,5-dihydro-1,3-thiazole-2-carboxylate → 2-(2-Carboxy-4-methylthiazol-5-yl)ethyl phosphate  (cytosol)
   Genes: crx:CRECT_1046

2. 1-Deoxy-D-Xylulose-5-Phosphate Synthase, EC 2.2.1.7
   Pyruvate + H+ + Glyceraldehyde3-phosphate → 1-deoxy-D-xylulose5-phosphate + CO2  (cytosol)
   Genes: crx:CRECT_2079

3. Hydroxymethylpyrimidine Kinase (Phosphorylating), EC 2.7.1.49
   Toxopyrimidine + ATP ⇌ ADP + H+ + 4-Amino-5-phosphomethyl-2-methylpyrimidine  (cytosol)
   Genes: crx:CRECT_0582 or crx:CRECT_0129 or crx:CRECT_2000

4. Hydroxymethylpyrimidine Phosphokinase, EC 2.7.4.7
   4-Amino-5-phosphomethyl-2-methylpyrimidine + ATP ⇌ ADP + 4-Amino-2-methyl-5-diphosphomethylpyrimidine  (cytosol)
   Genes: crx:CRECT_0582 or crx:CRECT_0129 or crx:CRECT_2000

5. Tmp-Ppase, EC 2.5.1.3
   4-Methyl-5--2-phosphoethyl-thiazole + 4-Amino-2-methyl-5-diphosphomethylpyrimidine + H+ ⇌ Thiamine phosphate + PPi  (cytosol)
   Genes: chy:CHY_0746 or tco:Theco_1139 or crx:CRECT_0581

6. Rxnqt-4191.D, EC 3.1.3.-, 3.1.3.100, 3.1.3.2
   H2O + Thiamine phosphate → Thiamin + Phosphate + H+  (cytosol)
   Genes: psuu:Psuf_007680 or llm:llmg_1854

7. Thiamin Diphosphate Phosphohydrolase, EC 3.6.1.15
   H2O + TPP ⇌ Phosphate + H+ + Thiamine phosphate  (cytosol)
   Genes: psuu:Psuf_007680

8. ATP:thiamin-phosphate phosphotransferase, EC 2.7.4.16
   ATP + Thiamine phosphate → ADP + TPP  (cytosol)
   Genes: crx:CRECT_1024

Subsystem: Thiamine metabolism